# Biosynthesis of secondary metabolites - Wolbachia endosymbiont of Corcyra cephalonica
KEGG pathway wee01110
Organism: Wolbachia endosymbiont of Corcyra cephalonica (Prokaryotes > Bacteria > Alphaproteobacteria > Wolbachia)
The steps and any description are KEGG's general ones. This genome's genes are matched to them by orthology.
Class: Pathway map

Riboflavin biosynthesis, plants and bacteria, GTP => riboflavin/FMN/FAD (module M00125, partly present)
Step 1: GTP <=> 2,5-Diamino-6-(5-phospho-D-ribosylamino)pyrimidin-4(3H)-one. GTP + 4 H2O <=> Formate + 2,5-Diamino-6-(5-phospho-D-ribosylamino)pyrimidin-4(3H)-one + 2 Orthophosphate (R00425, EC 3.5.4.25). Catalysed by GTP cyclohydrolase II: LOK48_01305.
Step 2: 2,5-Diamino-6-(5-phospho-D-ribosylamino)pyrimidin-4(3H)-one <=> 5-Amino-6-(5'-phosphoribosylamino)uracil. 2,5-Diamino-6-(5-phospho-D-ribosylamino)pyrimidin-4(3H)-one + H2O <=> 5-Amino-6-(5'-phosphoribosylamino)uracil + Ammonia (R03459, EC 3.5.4.26). Catalysed by diaminohydroxyphosphoribosylaminopyrimidine deaminase / 5-amino-6-(5-phosphoribosylamino)uracil reductase: ribD (LOK48_03530).
Step 3: 5-Amino-6-(5'-phosphoribosylamino)uracil <=> 5-Amino-6-(5'-phospho-D-ribitylamino)uracil. 5-Amino-6-(5'-phospho-D-ribitylamino)uracil + NADP+ <=> 5-Amino-6-(5'-phosphoribosylamino)uracil + NADPH + H+ (R03458, EC 1.1.1.193). Catalysed by diaminohydroxyphosphoribosylaminopyrimidine deaminase / 5-amino-6-(5-phosphoribosylamino)uracil reductase: ribD.
Step 4: 5-Amino-6-(5'-phospho-D-ribitylamino)uracil <=> 5-Amino-6-(1-D-ribitylamino)uracil. Reaction R07280. No gene is listed for this step.
Step 5: New starting compound: D-Ribulose 5-phosphate <=> L-3,4-Dihydroxybutan-2-one 4-phosphate. D-Ribulose 5-phosphate <=> L-3,4-Dihydroxybutan-2-one 4-phosphate + Formate (R07281, EC 4.1.99.12). Catalysed by 3,4-dihydroxy 2-butanone 4-phosphate synthase: ribB (LOK48_01580).
Step 6: 5-Amino-6-(1-D-ribitylamino)uracil + L-3,4-Dihydroxybutan-2-one 4-phosphate <=> 6,7-Dimethyl-8-(D-ribityl)lumazine. 5-Amino-6-(1-D-ribitylamino)uracil + L-3,4-Dihydroxybutan-2-one 4-phosphate <=> 6,7-Dimethyl-8-(D-ribityl)lumazine + 2 H2O + Orthophosphate (R04457, EC 2.5.1.78). Catalysed by 6,7-dimethyl-8-ribityllumazine synthase: LOK48_00025.
Step 7: 6,7-Dimethyl-8-(D-ribityl)lumazine <=> Riboflavin. 2 6,7-Dimethyl-8-(D-ribityl)lumazine <=> Riboflavin + 5-Amino-6-(1-D-ribitylamino)uracil (R00066, EC 2.5.1.9). Catalysed by riboflavin synthase: LOK48_01920.
Step 8: Riboflavin <=> FMN. ATP + Riboflavin <=> ADP + FMN (R00549, EC 2.7.1.26). Catalysed by riboflavin kinase / FMN adenylyltransferase: ribF (LOK48_02600).
Step 9: FMN <=> FAD. ATP + FMN <=> Diphosphate + FAD (R00161, EC 2.7.7.2). Catalysed by riboflavin kinase / FMN adenylyltransferase: ribF.

Ubiquinone biosynthesis, prokaryotes, chorismate (+ polyprenyl-PP) => ubiquinol (module M00117, partly present)
Step 1: Chorismate <=> 4-Hydroxybenzoate. Reaction R01302. No gene is listed for this step.
Step 2: 4-Hydroxybenzoate + all-trans-Polyprenyl diphosphate <=> 4-Hydroxy-3-polyprenylbenzoate. all-trans-Polyprenyl diphosphate + 4-Hydroxybenzoate <=> 4-Hydroxy-3-polyprenylbenzoate + Diphosphate (R05000, EC 2.5.1.39). Catalysed by 4-hydroxybenzoate polyprenyltransferase: ubiA (LOK48_06485).
Step 3: 4-Hydroxy-3-polyprenylbenzoate <=> 2-Polyprenylphenol. 2-Polyprenylphenol + CO2 <=> 4-Hydroxy-3-polyprenylbenzoate (R04985, EC 4.1.1.98). Catalysed by 4-hydroxy-3-polyprenylbenzoate decarboxylase: LOK48_02660; flavin prenyltransferase: LOK48_03915.
Step 4: 2-Polyprenylphenol <=> 2-Polyprenyl-6-hydroxyphenol. Reaction R08768. No gene is listed for this step.
Step 5: 2-Polyprenyl-6-hydroxyphenol <=> 2-Polyprenyl-6-methoxyphenol. 2-Polyprenyl-6-hydroxyphenol + S-Adenosyl-L-methionine <=> 2-Polyprenyl-6-methoxyphenol + S-Adenosyl-L-homocysteine (R08769, EC 2.1.1.222). Catalysed by 2-polyprenyl-6-hydroxyphenyl methylase / 3-demethylubiquinone-9 3-methyltransferase: LOK48_00850.
Step 6: 2-Polyprenyl-6-methoxyphenol <=> 2-Methoxy-6-all-trans-polyprenyl-1,4-benzoquinol. 2-Polyprenyl-6-methoxyphenol + Oxygen <=> 2-Methoxy-6-all-trans-polyprenyl-1,4-benzoquinol + H2O (R12658, EC 1.14.13.-). Catalysed by 2-octaprenyl-6-methoxyphenol hydroxylase: ubiH (LOK48_00385).
Step 7: 2-Methoxy-6-all-trans-polyprenyl-1,4-benzoquinol <=> 5-Methoxy-2-methyl-3-(all-trans-polyprenyl)benzene-1,4-diol. S-Adenosyl-L-methionine + 2-Methoxy-6-all-trans-polyprenyl-1,4-benzoquinol <=> S-Adenosyl-L-homocysteine + 5-Methoxy-2-methyl-3-(all-trans-polyprenyl)benzene-1,4-diol (R09737, EC 2.1.1.201). Catalysed by demethylmenaquinone methyltransferase / 2-methoxy-6-polyprenyl-1,4-benzoquinol methylase: ubiE (LOK48_01455).
Step 8: 5-Methoxy-2-methyl-3-(all-trans-polyprenyl)benzene-1,4-diol <=> 3-Demethylubiquinol. 5-Methoxy-2-methyl-3-(all-trans-polyprenyl)benzene-1,4-diol + Reduced acceptor + Oxygen <=> 3-Demethylubiquinol + Acceptor + H2O (R12067, EC 1.14.99.60). Catalysed by 3-demethoxyubiquinol 3-hydroxylase: LOK48_02905.
Step 9: 3-Demethylubiquinol <=> Ubiquinol. S-Adenosyl-L-methionine + 3-Demethylubiquinol <=> S-Adenosyl-L-homocysteine + Ubiquinol (R12657, EC 2.1.1.64). Catalysed by 2-polyprenyl-6-hydroxyphenyl methylase / 3-demethylubiquinone-9 3-methyltransferase: LOK48_00850.

Heme biosynthesis, plants and bacteria, glutamate => heme (module M00121, partly present)
Step 1: L-Glutamate <=> L-Glutamyl-tRNA(Glu). tRNA(Glu) + L-Glutamate + ATP <=> L-Glutamyl-tRNA(Glu) + Diphosphate + AMP (R05578, EC 6.1.1.17). Catalysed by glutamyl-tRNA synthetase: gltX (LOK48_00775), gltX (LOK48_04425).
Step 2: L-Glutamyl-tRNA(Glu) <=> (S)-4-Amino-5-oxopentanoate. Reaction R04109. No gene is listed for this step.
Step 3: (S)-4-Amino-5-oxopentanoate <=> 5-Aminolevulinate. Reaction R02272. No gene is listed for this step.
Step 4: 5-Aminolevulinate <=> Porphobilinogen. 2 5-Aminolevulinate <=> Porphobilinogen + 2 H2O (R00036, EC 4.2.1.24). Catalysed by porphobilinogen synthase: hemB (LOK48_05545).
Step 5: Porphobilinogen <=> Hydroxymethylbilane. 4 Porphobilinogen + H2O <=> Hydroxymethylbilane + 4 Ammonia (R00084, EC 2.5.1.61). Catalysed by hydroxymethylbilane synthase: hemC (LOK48_02485).
Step 6: Hydroxymethylbilane <=> Uroporphyrinogen III. Hydroxymethylbilane <=> Uroporphyrinogen III + H2O (R03165, EC 4.2.1.75). Catalysed by uroporphyrinogen-III synthase: LOK48_05680.
Step 7: Uroporphyrinogen III <=> Coproporphyrinogen III. Uroporphyrinogen III <=> Coproporphyrinogen III + 4 CO2 (R03197, EC 4.1.1.37). Catalysed by uroporphyrinogen decarboxylase: hemE (LOK48_03460).
Step 8: Coproporphyrinogen III <=> Protoporphyrinogen IX. Coproporphyrinogen III + Oxygen <=> Protoporphyrinogen IX + 2 CO2 + 2 H2O (R03220, EC 1.3.3.3). Catalysed by coproporphyrinogen III oxidase: hemF (LOK48_03165).
Step 9: Protoporphyrinogen IX => Protoporphyrin. Protoporphyrinogen IX + 3 Acceptor <=> Protoporphyrin + 3 Reduced acceptor (R12605, EC 1.3.99.-). Catalysed by protoporphyrinogen IX oxidase: hemJ (LOK48_00215).
Step 10: Protoporphyrin <=> Heme. Protoporphyrin + Fe2+ <=> Heme + 2 H+ (R00310, EC 4.98.1.1). Catalysed by protoporphyrin/coproporphyrin ferrochelatase: hemH (LOK48_03885).

C5 isoprenoid biosynthesis, non-mevalonate pathway (module M00096, partly present)
Step 1: D-Glyceraldehyde 3-phosphate + Pyruvate <=> 1-Deoxy-D-xylulose 5-phosphate. Reaction R05636. No gene is listed for this step.
Step 2: 1-Deoxy-D-xylulose 5-phosphate <=> 2-C-Methyl-D-erythritol 4-phosphate. 2-C-Methyl-D-erythritol 4-phosphate + NADP+ <=> 1-Deoxy-D-xylulose 5-phosphate + NADPH + H+ (R05688, EC 1.1.1.267). Catalysed by 1-deoxy-D-xylulose-5-phosphate reductoisomerase: dxr (LOK48_00090).
Step 3: 2-C-Methyl-D-erythritol 4-phosphate <=> 4-(Cytidine 5'-diphospho)-2-C-methyl-D-erythritol. 2-C-Methyl-D-erythritol 4-phosphate + CTP <=> 4-(Cytidine 5'-diphospho)-2-C-methyl-D-erythritol + Diphosphate (R05633, EC 2.7.7.60). Catalysed by 2-C-methyl-D-erythritol 4-phosphate cytidylyltransferase / 2-C-methyl-D-erythritol 2,4-cyclodiphosphate synthase: ispD (LOK48_03185).
Step 4: 4-(Cytidine 5'-diphospho)-2-C-methyl-D-erythritol <=> 2-Phospho-4-(cytidine 5'-diphospho)-2-C-methyl-D-erythritol. 4-(Cytidine 5'-diphospho)-2-C-methyl-D-erythritol + ATP <=> 2-Phospho-4-(cytidine 5'-diphospho)-2-C-methyl-D-erythritol + ADP (R05634, EC 2.7.1.148). Catalysed by 4-diphosphocytidyl-2-C-methyl-D-erythritol kinase: LOK48_00810.
Step 5: 2-Phospho-4-(cytidine 5'-diphospho)-2-C-methyl-D-erythritol <=> 2-C-Methyl-D-erythritol 2,4-cyclodiphosphate. 2-Phospho-4-(cytidine 5'-diphospho)-2-C-methyl-D-erythritol <=> 2-C-Methyl-D-erythritol 2,4-cyclodiphosphate + CMP (R05637, EC 4.6.1.12). Catalysed by 2-C-methyl-D-erythritol 4-phosphate cytidylyltransferase / 2-C-methyl-D-erythritol 2,4-cyclodiphosphate synthase: ispD.
Step 6: 2-C-Methyl-D-erythritol 2,4-cyclodiphosphate <=> 1-Hydroxy-2-methyl-2-butenyl 4-diphosphate. 2-C-Methyl-D-erythritol 2,4-cyclodiphosphate + 2 Reduced ferredoxin <=> 1-Hydroxy-2-methyl-2-butenyl 4-diphosphate + H2O + 2 Oxidized ferredoxin (R08689, EC 1.17.7.1). Catalysed by (E)-4-hydroxy-3-methylbut-2-enyl-diphosphate synthase: ispG (LOK48_00900). Alternatively: 1-Hydroxy-2-methyl-2-butenyl 4-diphosphate + H2O + Oxidized flavodoxin <=> 2-C-Methyl-D-erythritol 2,4-cyclodiphosphate + Reduced flavodoxin (R10859, EC 1.17.7.3). Catalysed by (E)-4-hydroxy-3-methylbut-2-enyl-diphosphate synthase: ispG.
Step 7: 1-Hydroxy-2-methyl-2-butenyl 4-diphosphate <=> Isopentenyl diphosphate. 1-Hydroxy-2-methyl-2-butenyl 4-diphosphate + 2 Reduced ferredoxin + 2 H+ <=> Isopentenyl diphosphate + 2 Oxidized ferredoxin + H2O (R05884, EC 1.17.7.4). Catalysed by 4-hydroxy-3-methylbut-2-en-1-yl diphosphate reductase: ispH (LOK48_03620).
Step 8: Isopentenyl diphosphate <=> Dimethylallyl diphosphate. Reaction R01123. No gene is listed for this step.

Lysine biosynthesis, DAP aminotransferase pathway, aspartate => lysine (module M00527, partly present)
Step 1: L-Aspartate <=> 4-Phospho-L-aspartate. ATP + L-Aspartate <=> ADP + 4-Phospho-L-aspartate (R00480, EC 2.7.2.4). Catalysed by aspartate kinase: LOK48_04920.
Step 2: 4-Phospho-L-aspartate <=> L-Aspartate 4-semialdehyde. L-Aspartate 4-semialdehyde + Orthophosphate + NADP+ <=> 4-Phospho-L-aspartate + NADPH + H+ (R02291, EC 1.2.1.11). Catalysed by aspartate-semialdehyde dehydrogenase: LOK48_04035.
Step 3: L-Aspartate 4-semialdehyde <=> (2S,4S)-4-Hydroxy-2,3,4,5-tetrahydrodipicolinate. L-Aspartate 4-semialdehyde + Pyruvate <=> (2S,4S)-4-Hydroxy-2,3,4,5-tetrahydrodipicolinate + H2O (R10147, EC 4.3.3.7). Catalysed by 4-hydroxy-tetrahydrodipicolinate synthase: dapA (LOK48_03585).
Step 4: (2S,4S)-4-Hydroxy-2,3,4,5-tetrahydrodipicolinate <=> 2,3,4,5-Tetrahydrodipicolinate. 2,3,4,5-Tetrahydrodipicolinate + NAD+ + H2O <=> (2S,4S)-4-Hydroxy-2,3,4,5-tetrahydrodipicolinate + NADH + H+ (R04198, EC 1.17.1.8). Catalysed by 4-hydroxy-tetrahydrodipicolinate reductase: dapB (LOK48_00105). Alternatively: 2,3,4,5-Tetrahydrodipicolinate + NADP+ + H2O <=> (2S,4S)-4-Hydroxy-2,3,4,5-tetrahydrodipicolinate + NADPH + H+ (R04199, EC 1.17.1.8). Catalysed by 4-hydroxy-tetrahydrodipicolinate reductase: dapB.
Step 5: 2,3,4,5-Tetrahydrodipicolinate <=> LL-2,6-Diaminoheptanedioate. Reaction R07613. No gene is listed for this step.
Step 6: LL-2,6-Diaminoheptanedioate <=> meso-2,6-Diaminoheptanedioate (R02735, EC 5.1.1.7). Catalysed by diaminopimelate epimerase: dapF (LOK48_03120).
Step 7: meso-2,6-Diaminoheptanedioate <=> L-Lysine. Reaction R00451. No gene is listed for this step.

Glyoxylate cycle (module M00012, partly present)
Step 1: Acetyl-CoA + Oxaloacetate <=> Citrate. Citrate + CoA <=> Acetyl-CoA + H2O + Oxaloacetate (R00351, EC 2.3.3.1). Catalysed by citrate synthase: LOK48_03240.
Step 2: Citrate <=> cis-Aconitate. Citrate <=> cis-Aconitate + H2O (R01325, EC 4.2.1.3). Catalysed by aconitate hydratase: acnA (LOK48_05505).
Step 3: cis-Aconitate <=> Isocitrate. Isocitrate <=> cis-Aconitate + H2O (R01900, EC 4.2.1.3). Catalysed by aconitate hydratase: acnA.
Step 4: Isocitrate <=> Glyoxylate. Reaction R00479. No gene is listed for this step.
Step 5: Acetyl-CoA + Glyoxylate => (S)-Malate. Reaction R00472 or R00473 then R10612. No gene is listed for this step.
Step 6: (S)-Malate <=> Oxaloacetate. (S)-Malate + NAD+ <=> Oxaloacetate + NADH + H+ (R00342, EC 1.1.1.37). Catalysed by malate dehydrogenase: mdh (LOK48_05150).

C10-C20 isoprenoid biosynthesis, bacteria (module M00364, partly present)
Step 1: Dimethylallyl diphosphate + Isopentenyl diphosphate <=> Geranyl diphosphate. Dimethylallyl diphosphate + Isopentenyl diphosphate <=> Diphosphate + Geranyl diphosphate (R01658, EC 2.5.1.1). Catalysed by farnesyl diphosphate synthase: LOK48_03855.
Step 2: Geranyl diphosphate + Isopentenyl diphosphate <=> trans,trans-Farnesyl diphosphate. Geranyl diphosphate + Isopentenyl diphosphate <=> Diphosphate + trans,trans-Farnesyl diphosphate (R02003, EC 2.5.1.10). Catalysed by farnesyl diphosphate synthase: LOK48_03855.
Step 3: trans,trans-Farnesyl diphosphate + Isopentenyl diphosphate <=> Geranylgeranyl diphosphate. Reaction R02061. No gene is listed for this step.

Further reactions
  trans-Anhydromevalonate 5-phosphate <=> Isopentenyl phosphate. trans-Anhydromevalonate 5-phosphate <=> Isopentenyl phosphate + CO2 (R12895, EC 4.1.1.126). Catalysed by flavin prenyltransferase: LOK48_03915.
  2-Phosphoglycolate <=> Glycolate. 2-Phosphoglycolate + H2O <=> Glycolate + Orthophosphate (R01334, EC 3.1.3.18). Catalysed by phosphoglycolate phosphatase: LOK48_00985.
  Glycine <=> L-Serine. 5,10-Methylenetetrahydrofolate + Glycine + H2O <=> Tetrahydrofolate + L-Serine (R00945, EC 2.1.2.1). Catalysed by glycine hydroxymethyltransferase: LOK48_03485.
  Glycine <=> Ammonia. Glycine + Tetrahydrofolate + NAD+ <=> 5,10-Methylenetetrahydrofolate + Ammonia + CO2 + NADH + H+ (R01221, EC 1.4.1.27). Catalysed by dihydrolipoyl dehydrogenase: lpdA (LOK48_00190), lpdA (LOK48_04955).
  Demethylmenaquinol <=> Menaquinol. Demethylmenaquinol + S-Adenosyl-L-methionine <=> Menaquinol + S-Adenosyl-L-homocysteine (R09736, EC 2.1.1.163). Catalysed by demethylmenaquinone methyltransferase / 2-methoxy-6-polyprenyl-1,4-benzoquinol methylase: ubiE.
  D-Mannose 6-phosphate <=> D-Mannose 1-phosphate (R01818, EC 5.4.2.8). Catalysed by phosphomannomutase: LOK48_01930.
  Glycine <=> 5-Aminolevulinate. Succinyl-CoA + Glycine <=> 5-Aminolevulinate + CoA + CO2 (R00830, EC 2.3.1.37). Catalysed by 5-aminolevulinate synthase: hemA (LOK48_03770).
  Anthraniloyl-CoA <=> 2-Methylquinolin-4-ol. Anthraniloyl-CoA + 2 Malonyl-CoA <=> 2-Methylquinolin-4-ol + 3 CO2 + 3 CoA (R12049, EC 2.3.1.-). Catalysed by acyl carrier protein: acpP (LOK48_03850).
  L-Methionine <=> S-Adenosyl-L-methionine. Orthophosphate + Diphosphate + S-Adenosyl-L-methionine <=> ATP + L-Methionine + H2O (R00177, EC 2.5.1.6). Catalysed by S-adenosylmethionine synthetase: metK (LOK48_01865).
  Ammonia <=> L-Glutamine. ATP + L-Glutamate + Ammonia <=> ADP + Orthophosphate + L-Glutamine (R00253, EC 6.3.1.2). Catalysed by glutamine synthetase: LOK48_06515.
  L-Glutamine <=> Carbamoyl phosphate. 2 ATP + L-Glutamine + HCO3- + H2O <=> 2 ADP + Orthophosphate + L-Glutamate + Carbamoyl phosphate (R00575, EC 6.3.5.5). Catalysed by carbamoyl-phosphate synthase large subunit: carB (LOK48_04870); carbamoyl-phosphate synthase small subunit: carA (LOK48_01750).
  Phenylpyruvate <=> L-Phenylalanine. L-Phenylalanine + 2-Oxoglutarate <=> Phenylpyruvate + L-Glutamate (R00694, EC 2.6.1.1). Catalysed by aspartate aminotransferase: LOK48_03465.
  L-Glutamate + L-Cysteine => gamma-L-Glutamyl-L-cysteine. ATP + L-Glutamate + L-Cysteine <=> ADP + Orthophosphate + gamma-L-Glutamyl-L-cysteine (R00894, EC 6.3.2.2). Catalysed by glutamate---cysteine ligase: gshA (LOK48_03875).
  trans,trans-Farnesyl diphosphate <=> di-trans,poly-cis-Undecaprenyl diphosphate. trans,trans-Farnesyl diphosphate + 8 Isopentenyl diphosphate <=> di-trans,poly-cis-Undecaprenyl diphosphate + 8 Diphosphate (R06447, EC 2.5.1.31). Catalysed by undecaprenyl diphosphate synthase: uppS (LOK48_00340).
  trans,trans-Farnesyl diphosphate <=> all-trans-Octaprenyl diphosphate. trans,trans-Farnesyl diphosphate + 5 Isopentenyl diphosphate <=> all-trans-Octaprenyl diphosphate + 5 Diphosphate (R09248, EC 2.5.1.90). Catalysed by octaprenyl-diphosphate synthase: LOK48_02710.
  Acyl-carrier protein + Malonyl-CoA <=> Malonyl-[acyl-carrier protein]. Malonyl-CoA + Acyl-carrier protein <=> CoA + Malonyl-[acyl-carrier protein] (R01626, EC 2.3.1.39). Catalysed by [acyl-carrier-protein] S-malonyltransferase: fabD (LOK48_02790).
  Malonyl-CoA <=> Dodecanoyl-[acyl-carrier protein]. Malonyl-CoA + Acetyl-CoA <=> Dodecanoyl-[acyl-carrier protein] (R11671). Catalysed by 3-oxoacyl-[acyl-carrier protein] reductase: fabG (LOK48_01565); enoyl-[acyl-carrier protein] reductase I: LOK48_00310; [acyl-carrier-protein] S-malonyltransferase: fabD.
  L-Aspartate <=> Oxaloacetate. L-Aspartate + 2-Oxoglutarate <=> Oxaloacetate + L-Glutamate (R00355, EC 2.6.1.1). Catalysed by aspartate aminotransferase: LOK48_03465.
  Glycerone phosphate <=> sn-Glycerol 1-phosphate. sn-Glycerol 1-phosphate + NAD+ <=> Glycerone phosphate + NADH + H+ (R05679, EC 1.1.1.261). Catalysed by glycerol-1-phosphate dehydrogenase [NAD(P)+]: LOK48_04180.
  Glycerone phosphate <=> sn-Glycerol 1-phosphate. sn-Glycerol 1-phosphate + NADP+ <=> Glycerone phosphate + NADPH + H+ (R05680, EC 1.1.1.261). Catalysed by glycerol-1-phosphate dehydrogenase [NAD(P)+]: LOK48_04180.
  Pyruvate <=> Acetyl-CoA. Pyruvate + CoA + NAD+ <=> Acetyl-CoA + CO2 + NADH + H+ (R00209, EC 1.2.1.104). Catalysed by pyruvate dehydrogenase E1 component subunit alpha: pdhA (LOK48_00210); pyruvate dehydrogenase E1 component subunit beta: LOK48_01195; dihydrolipoyl dehydrogenase: lpdA; pyruvate dehydrogenase E2 component (dihydrolipoyllysine-residue acetyltransferase): LOK48_03710.
  4-Coumarate <=> 4-Hydroxystyrene. 4-Coumarate <=> 4-Hydroxystyrene + CO2 (R02952, EC 4.1.1.102). Catalysed by flavin prenyltransferase: LOK48_03915.
  L-Tyrosine <=> 3-(4-Hydroxyphenyl)pyruvate. L-Tyrosine + 2-Oxoglutarate <=> 3-(4-Hydroxyphenyl)pyruvate + L-Glutamate (R00734, EC 2.6.1.1). Catalysed by aspartate aminotransferase: LOK48_03465.
  Dimethylallyl diphosphate <=> tRNA containing 6-isopentenyladenosine. Dimethylallyl diphosphate + tRNA adenine <=> Diphosphate + tRNA containing 6-isopentenyladenosine (R01122, EC 2.5.1.75). Catalysed by tRNA dimethylallyltransferase: miaA (LOK48_00635).
  Dimethylallyl diphosphate <=> 1-Hydroxy-2-methyl-2-butenyl 4-diphosphate. Dimethylallyl diphosphate + 2 Oxidized ferredoxin + H2O <=> 1-Hydroxy-2-methyl-2-butenyl 4-diphosphate + 2 Reduced ferredoxin + 2 H+ (R08210, EC 1.17.7.4). Catalysed by 4-hydroxy-3-methylbut-2-en-1-yl diphosphate reductase: ispH.
  2-Oxoglutarate <=> Succinyl-CoA. 2-Oxoglutarate + CoA + NAD+ <=> Succinyl-CoA + CO2 + NADH + H+ (R08549, EC 1.2.1.105). Catalysed by 2-oxoglutarate dehydrogenase E1 component: LOK48_02690; dihydrolipoyl dehydrogenase: lpdA; 2-oxoglutarate dehydrogenase E2 component (dihydrolipoamide succinyltransferase): odhB (LOK48_00330).
  N-Acetyl-L-glutamate <=> N-Acetyl-L-glutamate 5-phosphate. ATP + N-Acetyl-L-glutamate <=> ADP + N-Acetyl-L-glutamate 5-phosphate (R02649, EC 2.7.2.8). Catalysed by acetylglutamate kinase: argB (LOK48_00435).
  Uroporphyrinogen I <=> Coproporphyrinogen I. Uroporphyrinogen I <=> Coproporphyrinogen I + 4 CO2 (R04972, EC 4.1.1.37). Catalysed by uroporphyrinogen decarboxylase: hemE.
  Heme <=> Heme O. Heme + H2O + trans,trans-Farnesyl diphosphate <=> Heme O + Diphosphate (R07411, EC 2.5.1.141). Catalysed by heme o synthase: LOK48_00235.
  Heme O <=> Heme A. Heme O + H2O + 2 Acceptor <=> Heme A + 2 Reduced acceptor (R07412, EC 1.17.99.9). Catalysed by heme a synthase: LOK48_04410.
  3-Phospho-D-glycerate <=> 3-Phospho-D-glyceroyl phosphate. ATP + 3-Phospho-D-glycerate <=> ADP + 3-Phospho-D-glyceroyl phosphate (R01512, EC 2.7.2.3). Catalysed by phosphoglycerate kinase: LOK48_03490.
  L-Cystathionine <=> L-Homocysteine. L-Cystathionine + H2O <=> L-Homocysteine + Ammonia + Pyruvate (R01286, EC 4.4.1.13). Catalysed by cysteine-S-conjugate beta-lyase: metC (LOK48_00645).
  2-Phospho-D-glycerate <=> Phosphoenolpyruvate. 2-Phospho-D-glycerate <=> Phosphoenolpyruvate + H2O (R00658, EC 4.2.1.11). Catalysed by enolase 1/2/3: eno (LOK48_00955).
  2-Phospho-D-glycerate <=> 3-Phospho-D-glycerate (R01518, EC 5.4.2.12). Catalysed by 2,3-bisphosphoglycerate-independent phosphoglycerate mutase: gpmI (LOK48_04835).
  Ammonia <=> L-Glutamine. L-Glutamine + H2O <=> L-Glutamate + Ammonia (R00256, EC 3.5.1.2, 6.3.5.5). Catalysed by carbamoyl-phosphate synthase large subunit: carB; carbamoyl-phosphate synthase small subunit: carA; phosphoribosylformylglycinamidine synthase subunit PurQ / glutaminase: LOK48_05035.
  L-Proline <=> (S)-1-Pyrroline-5-carboxylate. L-Proline + Quinone <=> (S)-1-Pyrroline-5-carboxylate + Hydroquinone (R01253, EC 1.5.5.2). Catalysed by RHH-type transcriptional regulator, proline utilization regulon repressor / proline dehydrogenase / delta 1-pyrroline-5-carboxylate dehydrogenase: putA (LOK48_05510).
  CDP-diacylglycerol <=> Phosphatidylserine. CDP-diacylglycerol + L-Serine <=> CMP + Phosphatidylserine (R01800, EC 2.7.8.8). Catalysed by CDP-diacylglycerol---serine O-phosphatidyltransferase: LOK48_05635.
  Phosphatidylserine <=> Phosphatidylethanolamine. Phosphatidylserine <=> Phosphatidylethanolamine + CO2 (R02055, EC 4.1.1.65). Catalysed by phosphatidylserine decarboxylase: LOK48_05640.
  Phosphatidate <=> CDP-diacylglycerol. CTP + Phosphatidate <=> Diphosphate + CDP-diacylglycerol (R01799, EC 2.7.7.41). Catalysed by phosphatidate cytidylyltransferase: LOK48_00345.
  Phosphatidate <=> 1-Acyl-sn-glycerol 3-phosphate. Phosphatidate + CoA <=> 1-Acyl-sn-glycerol 3-phosphate + Acyl-CoA (R02241, EC 2.3.1.51). Catalysed by 1-acyl-sn-glycerol-3-phosphate acyltransferase: LOK48_03230.
  1,2-Diacyl-sn-glycerol <=> Phosphatidate. ATP + 1,2-Diacyl-sn-glycerol <=> ADP + Phosphatidate (R02240, EC 2.7.1.107). Catalysed by diacylglycerol kinase (ATP): LOK48_04880.
  ADP <=> ATP. ATP + NDP <=> ADP + Nucleoside triphosphate (R00331, EC 2.7.4.6). Catalysed by nucleoside-diphosphate kinase: ndk (LOK48_03895).
  sn-Glycerol 3-phosphate <=> Glycerone phosphate. sn-Glycerol 3-phosphate + NAD+ <=> Glycerone phosphate + NADH + H+ (R00842, EC 1.1.1.94). Catalysed by glycerol-3-phosphate dehydrogenase (NAD(P)+): LOK48_04570.
  sn-Glycerol 3-phosphate <=> Glycerone phosphate. sn-Glycerol 3-phosphate + NADP+ <=> Glycerone phosphate + NADPH + H+ (R00844, EC 1.1.1.94). Catalysed by glycerol-3-phosphate dehydrogenase (NAD(P)+): LOK48_04570.
  sn-Glycerol 3-phosphate <=> 1-Acyl-sn-glycerol 3-phosphate. Acyl phosphate + sn-Glycerol 3-phosphate <=> 1-Acyl-sn-glycerol 3-phosphate + Orthophosphate (R12241, EC 2.3.1.275). Catalysed by acyl phosphate:glycerol-3-phosphate acyltransferase: plsY (LOK48_05620).
  D-Ribulose 5-phosphate <=> D-Xylulose 5-phosphate (R01529, EC 5.1.3.1). Catalysed by ribulose-phosphate 3-epimerase: rpe (LOK48_03505).
  2-Polyprenyl-6-methoxyphenol <=> 2-Polyprenyl-6-methoxy-1,4-benzoquinone. 2-Polyprenyl-6-methoxyphenol + Oxygen <=> 2-Polyprenyl-6-methoxy-1,4-benzoquinone + H2O (R08773, EC 1.14.13.-). Catalysed by 2-octaprenyl-6-methoxyphenol hydroxylase: ubiH.
  2-Polyprenyl-6-methoxy-1,4-benzoquinone <=> 2-Polyprenyl-3-methyl-6-methoxy-1,4-benzoquinone. 2-Polyprenyl-6-methoxy-1,4-benzoquinone + S-Adenosyl-L-methionine <=> 2-Polyprenyl-3-methyl-6-methoxy-1,4-benzoquinone + S-Adenosyl-L-homocysteine (R08774). Catalysed by demethylmenaquinone methyltransferase / 2-methoxy-6-polyprenyl-1,4-benzoquinol methylase: ubiE.
  2-Polyprenyl-3-methyl-6-methoxy-1,4-benzoquinone <=> 2-Polyprenyl-3-methyl-5-hydroxy-6-methoxy-1,4-benzoquinone. 2-Polyprenyl-3-methyl-6-methoxy-1,4-benzoquinone + Reduced acceptor + Oxygen <=> 2-Polyprenyl-3-methyl-5-hydroxy-6-methoxy-1,4-benzoquinone + Acceptor + H2O (R08775, EC 1.14.13.-). Catalysed by 3-demethoxyubiquinol 3-hydroxylase: LOK48_02905.
  D-Fructose 1,6-bisphosphate <=> Glycerone phosphate + D-Glyceraldehyde 3-phosphate (R01068, EC 4.1.2.13). Catalysed by fructose-bisphosphate aldolase, class I: LOK48_05460.
  D-Glyceraldehyde 3-phosphate <=> Glycerone phosphate (R01015, EC 5.3.1.1). Catalysed by triosephosphate isomerase (TIM): LOK48_02755.
  D-Glyceraldehyde 3-phosphate <=> 3-Phospho-D-glyceroyl phosphate. D-Glyceraldehyde 3-phosphate + Orthophosphate + NAD+ <=> 3-Phospho-D-glyceroyl phosphate + NADH + H+ (R01061, EC 1.2.1.12). Catalysed by glyceraldehyde 3-phosphate dehydrogenase (phosphorylating): gap (LOK48_00740).
  D-Glyceraldehyde 3-phosphate + D-Fructose 6-phosphate <=> D-Erythrose 4-phosphate + D-Xylulose 5-phosphate. D-Fructose 6-phosphate + D-Glyceraldehyde 3-phosphate <=> D-Erythrose 4-phosphate + D-Xylulose 5-phosphate (R01067, EC 2.2.1.1). Catalysed by transketolase: tkt (LOK48_01085).
  D-Glyceraldehyde 3-phosphate + Sedoheptulose 7-phosphate <=> D-Xylulose 5-phosphate + D-Ribose 5-phosphate. Sedoheptulose 7-phosphate + D-Glyceraldehyde 3-phosphate <=> D-Ribose 5-phosphate + D-Xylulose 5-phosphate (R01641, EC 2.2.1.1). Catalysed by transketolase: tkt.
  D-Ribose 5-phosphate <=> 5-Phospho-alpha-D-ribose 1-diphosphate. ATP + D-Ribose 5-phosphate <=> AMP + 5-Phospho-alpha-D-ribose 1-diphosphate (R01049, EC 2.7.6.1). Catalysed by ribose-phosphate pyrophosphokinase: LOK48_01065.
  D-Glyceraldehyde 3-phosphate + Sedoheptulose 7-phosphate <=> D-Erythrose 4-phosphate + D-Fructose 6-phosphate. Sedoheptulose 7-phosphate + D-Glyceraldehyde 3-phosphate <=> D-Erythrose 4-phosphate + D-Fructose 6-phosphate (R08575, EC 2.2.1.2). Catalysed by transaldolase: fsa (LOK48_01765).
  D-Fructose 6-phosphate <=> D-Fructose 1,6-bisphosphate. D-Fructose 1,6-bisphosphate + H2O <=> D-Fructose 6-phosphate + Orthophosphate (R00762, EC 3.1.3.11). Catalysed by fructose-1,6-bisphosphatase II: glpX (LOK48_00285).
  2-Oxoadipate <=> Glutaryl-CoA. 2-Oxoadipate + CoA + NAD+ <=> Glutaryl-CoA + CO2 + NADH + H+ (R01933, EC 1.2.1.-). Catalysed by dihydrolipoyl dehydrogenase: lpdA; 2-oxoglutarate dehydrogenase E2 component (dihydrolipoamide succinyltransferase): odhB.
  Propanoyl-CoA <=> (S)-Methylmalonyl-CoA. ATP + Propanoyl-CoA + HCO3- <=> ADP + Orthophosphate + (S)-Methylmalonyl-CoA (R01859, EC 6.4.1.3). Catalysed by propionyl-CoA carboxylase alpha subunit: LOK48_04415; propionyl-CoA carboxylase beta subunit: LOK48_04985.
  Isocitrate <=> Oxalosuccinate. Isocitrate + NADP+ <=> Oxalosuccinate + NADPH + H+ (R01899, EC 1.1.1.42). Catalysed by isocitrate dehydrogenase: icd (LOK48_04755).
  Oxalosuccinate <=> 2-Oxoglutarate. Oxalosuccinate <=> 2-Oxoglutarate + CO2 (R00268, EC 1.1.1.42). Catalysed by isocitrate dehydrogenase: icd.
  (S)-Malate <=> Fumarate. (S)-Malate <=> Fumarate + H2O (R01082, EC 4.2.1.2). Catalysed by fumarate hydratase, class II: fumC (LOK48_01015).
  1D-myo-Inositol 3-phosphate <=> myo-Inositol. 1D-myo-Inositol 3-phosphate + H2O <=> myo-Inositol + Orthophosphate (R01187, EC 3.1.3.25). Catalysed by myo-inositol-1(or 4)-monophosphatase: LOK48_03765.
  Succinate <=> Succinyl-CoA. ATP + Succinate + CoA <=> ADP + Orthophosphate + Succinyl-CoA (R00405, EC 6.2.1.5). Catalysed by succinyl-CoA synthetase alpha subunit: sucD (LOK48_03125); succinyl-CoA synthetase beta subunit: sucC (LOK48_03130).
  Succinate <=> Fumarate. Quinone + Succinate <=> Hydroquinone + Fumarate (R02164, EC 1.3.5.1). Catalysed by succinate dehydrogenase flavoprotein subunit: sdhA (LOK48_02840); succinate dehydrogenase iron-sulfur subunit: LOK48_04590; succinate dehydrogenase cytochrome b subunit: sdhC (LOK48_05395); succinate dehydrogenase membrane anchor subunit: sdhD (LOK48_05400).
  Fe-coproporphyrin III <=> Coproporphyrin III. Fe-coproporphyrin III + 2 H+ <=> Coproporphyrin III + Fe2+ (R11329, EC 4.99.1.9). Catalysed by protoporphyrin/coproporphyrin ferrochelatase: hemH.
  Aminofructose 6-phosphate <=> Iminoerythrose 4-phosphate. Aminofructose 6-phosphate + D-Ribose 5-phosphate <=> Iminoerythrose 4-phosphate + Sedoheptulose 7-phosphate (R06590, EC 2.2.1.1). Catalysed by transketolase: tkt.
  AMP <=> ADP. ATP + AMP <=> 2 ADP (R00127, EC 2.7.4.3). Catalysed by adenylate kinase: LOK48_01625.
  IMP <=> 1-(5'-Phosphoribosyl)-5-formamido-4-imidazolecarboxamide. IMP + H2O <=> 1-(5'-Phosphoribosyl)-5-formamido-4-imidazolecarboxamide (R01127, EC 3.5.4.10). Catalysed by phosphoribosylaminoimidazolecarboxamide formyltransferase / IMP cyclohydrolase: purH (LOK48_04780).
  IMP <=> Xanthosine 5'-phosphate. IMP + NAD+ + H2O <=> Xanthosine 5'-phosphate + NADH + H+ (R01130, EC 1.1.1.205). Catalysed by IMP dehydrogenase: guaB (LOK48_02740).
  Xanthosine 5'-phosphate <=> Xanthosine. Xanthosine 5'-phosphate + H2O <=> Xanthosine + Orthophosphate (R02719, EC 3.1.3.5). Catalysed by 5'/3'-nucleotidase: surE (LOK48_04010).
  5-Phosphoribosylamine <=> 5-Phospho-alpha-D-ribose 1-diphosphate. 5-Phosphoribosylamine + Diphosphate + L-Glutamate <=> L-Glutamine + 5-Phospho-alpha-D-ribose 1-diphosphate + H2O (R01072, EC 2.4.2.14). Catalysed by amidophosphoribosyltransferase: purF (LOK48_02895).
  Apo-[acyl-carrier protein] <=> Acyl-carrier protein. CoA + Apo-[acyl-carrier protein] <=> Adenosine 3',5'-bisphosphate + Acyl-carrier protein (R01625, EC 2.7.8.7). Catalysed by holo-[acyl-carrier protein] synthase: LOK48_00070.
  N-Acetylornithine <=> N-Acetyl-L-glutamate 5-semialdehyde. N-Acetylornithine + 2-Oxoglutarate <=> N-Acetyl-L-glutamate 5-semialdehyde + L-Glutamate (R02283, EC 2.6.1.11). Catalysed by acetylornithine/N-succinyldiaminopimelate aminotransferase: LOK48_03745, LOK48_03900.
  5-Phosphoribosylamine <=> 5'-Phosphoribosylglycinamide. ATP + 5-Phosphoribosylamine + Glycine <=> ADP + Orthophosphate + 5'-Phosphoribosylglycinamide (R04144, EC 6.3.4.13). Catalysed by phosphoribosylamine---glycine ligase: purD (LOK48_04745).
  5'-Phosphoribosylglycinamide <=> 5'-Phosphoribosyl-N-formylglycinamide. 10-Formyltetrahydrofolate + 5'-Phosphoribosylglycinamide <=> Tetrahydrofolate + 5'-Phosphoribosyl-N-formylglycinamide (R04325, EC 2.1.2.2). Catalysed by phosphoribosylglycinamide formyltransferase 1: purN (LOK48_02620).
  5'-Phosphoribosyl-N-formylglycinamide <=> 2-(Formamido)-N1-(5'-phosphoribosyl)acetamidine. ATP + 5'-Phosphoribosyl-N-formylglycinamide + L-Glutamine + H2O <=> ADP + Orthophosphate + 2-(Formamido)-N1-(5'-phosphoribosyl)acetamidine + L-Glutamate (R04463, EC 6.3.5.3). Catalysed by phosphoribosylformylglycinamidine synthase subunit PurQ / glutaminase: LOK48_05035; phosphoribosylformylglycinamidine synthase subunit PurSL: LOK48_01030.
  2-(Formamido)-N1-(5'-phosphoribosyl)acetamidine <=> Aminoimidazole ribotide. ATP + 2-(Formamido)-N1-(5'-phosphoribosyl)acetamidine <=> ADP + Orthophosphate + Aminoimidazole ribotide (R04208, EC 6.3.3.1). Catalysed by phosphoribosylformylglycinamidine cyclo-ligase: purM (LOK48_05060).
  Aminoimidazole ribotide <=> 5-Carboxyamino-1-(5-phospho-D-ribosyl)imidazole. ATP + Aminoimidazole ribotide + HCO3- <=> ADP + Orthophosphate + 5-Carboxyamino-1-(5-phospho-D-ribosyl)imidazole (R07404, EC 6.3.4.18). Catalysed by 5-(carboxyamino)imidazole ribonucleotide synthase: LOK48_04040.
  5-Carboxyamino-1-(5-phospho-D-ribosyl)imidazole <=> 1-(5-Phospho-D-ribosyl)-5-amino-4-imidazolecarboxylate (R07405, EC 5.4.99.18). Catalysed by 5-(carboxyamino)imidazole ribonucleotide mutase: purE (LOK48_05335).
  1-(5-Phospho-D-ribosyl)-5-amino-4-imidazolecarboxylate <=> 1-(5'-Phosphoribosyl)-5-amino-4-(N-succinocarboxamide)-imidazole. ATP + 1-(5-Phospho-D-ribosyl)-5-amino-4-imidazolecarboxylate + L-Aspartate <=> ADP + Orthophosphate + 1-(5'-Phosphoribosyl)-5-amino-4-(N-succinocarboxamide)-imidazole (R04591, EC 6.3.2.6). Catalysed by phosphoribosylaminoimidazole-succinocarboxamide synthase: LOK48_05055.
  1-(5'-Phosphoribosyl)-5-amino-4-(N-succinocarboxamide)-imidazole <=> 1-(5'-Phosphoribosyl)-5-amino-4-imidazolecarboxamide. 1-(5'-Phosphoribosyl)-5-amino-4-(N-succinocarboxamide)-imidazole <=> Fumarate + 1-(5'-Phosphoribosyl)-5-amino-4-imidazolecarboxamide (R04559, EC 4.3.2.2). Catalysed by adenylosuccinate lyase: purB (LOK48_04215).
  1-(5'-Phosphoribosyl)-5-amino-4-imidazolecarboxamide <=> 1-(5'-Phosphoribosyl)-5-formamido-4-imidazolecarboxamide. 10-Formyltetrahydrofolate + 1-(5'-Phosphoribosyl)-5-amino-4-imidazolecarboxamide <=> Tetrahydrofolate + 1-(5'-Phosphoribosyl)-5-formamido-4-imidazolecarboxamide (R04560, EC 2.1.2.3). Catalysed by phosphoribosylaminoimidazolecarboxamide formyltransferase / IMP cyclohydrolase: purH.
  2-Octaprenyl-6-methoxy-1,4-benzoquinone <=> 2-Octaprenyl-3-methyl-6-methoxy-1,4-benzoquinone. 2-Octaprenyl-6-methoxy-1,4-benzoquinone + S-Adenosyl-L-methionine <=> 2-Octaprenyl-3-methyl-6-methoxy-1,4-benzoquinone + S-Adenosyl-L-homocysteine (R04990). Catalysed by demethylmenaquinone methyltransferase / 2-methoxy-6-polyprenyl-1,4-benzoquinol methylase: ubiE.
  2-Octaprenyl-3-methyl-5-hydroxy-6-methoxy-1,4-benzoquinone <=> Ubiquinone-8. 2-Octaprenyl-3-methyl-5-hydroxy-6-methoxy-1,4-benzoquinone + S-Adenosyl-L-methionine <=> Ubiquinone-8 + S-Adenosyl-L-homocysteine (R05614, EC 2.1.1.64). Catalysed by 2-polyprenyl-6-hydroxyphenyl methylase / 3-demethylubiquinone-9 3-methyltransferase: LOK48_00850.
  Enzyme N6-(dihydrolipoyl)lysine + NAD+ <=> Enzyme N6-(lipoyl)lysine + NADH + H+ (R07618, EC 1.8.1.4). Catalysed by dihydrolipoyl dehydrogenase: lpdA.

Other genes on the map
  ppdK (LOK48_01545): pyruvate, phosphate dikinase [K01006; EC 2.7.9.1]
  plsX (LOK48_05205): phosphate acyltransferase PlsX [K03621; EC 2.3.1.274]

Related pathways
  Glycolysis / Gluconeogenesis; Citrate cycle (TCA cycle); Pentose phosphate pathway; Ubiquinone and other terpenoid-quinone biosynthesis; Arginine biosynthesis; Purine metabolism; Alanine, aspartate and glutamate metabolism; Glycine, serine and threonine metabolism; Monobactam biosynthesis; Cysteine and methionine metabolism; Valine, leucine and isoleucine degradation; Lysine biosynthesis; Phenylalanine, tyrosine and tryptophan biosynthesis; Glycerophospholipid metabolism; Glyoxylate and dicarboxylate metabolism; Riboflavin metabolism; Pantothenate and CoA biosynthesis; Porphyrin metabolism; Terpenoid backbone biosynthesis
